Methionine Metabolism in an organism or community that the file does not name
Subsystem of SRR9220317.asm1 (Gibbons-Lab/2021_microbiome_course_data), a genome-scale metabolic model of an organism or community that the file does not name. It holds 27 reactions and 15 genes.
The model file names no subsystems; reactions are grouped by the subsystem or pathway that their identifiers have in BiGG, VMH, KEGG or MetaCyc, so a group may be only a fragment of its pathway.

1. Acireductone dioxygenase (ARD_1), EC 1.13.11.54
   1,2-Dihydroxy-5-(methylthio)pent-1-en-3-one + O2 → 4-Methylthio-2-oxobutanoate + Formate + H+  (cytosol)

2. Methionine transaminase (ARAT), EC 2.6.1.5, 2.6.1.57
   4-Methylthio-2-oxobutanoate + L-Glutamate ⇌ 2-Oxoglutarate + H+ + L-Methionine  (cytosol)
   Genes: k141_21_32

3. Methionine adenosyltransferase (METAT), EC 2.5.1.6
   ATP + H2O + L-Methionine → S-Adenosyl-L-methionine + Phosphate + Diphosphate  (cytosol)
   Genes: k141_17_159

4. Cytosine 5 methyltransferase (CYTOM), EC 2.1.1.37
   S-Adenosyl-L-methionine + Cytosine ⇌ 5-Methylcytosine + S-Adenosyl-L-homocysteine + H+  (cytosol)

5. S-adenosylhomocysteine nucleosidase (AHCYSNS), EC 3.2.2.9
   S-Adenosyl-L-homocysteine + H2O → Adenine + S-Ribosyl-L-homocysteine  (cytosol)
   Genes: k141_23_334

6. S-ribosylhomocysteine cleavage enzyme (RHCCE), EC 4.4.1.21
   S-Ribosyl-L-homocysteine → 4,5-dihydroxy-2,3-pentanedione + L-Homocysteine  (cytosol)
   Genes: k141_17_224

7. Cystathionine beta synthase (CYSTS), EC 4.2.1.22
   L-Homocysteine + L-Serine → L-Cystathionine + H2O  (cytosol)
   Genes: k141_17_228

8. Cystathionine g lyase (CYSTGL), EC 4.4.1.1
   L-Cystathionine + H2O → 2-Oxobutanoate + L-Cysteine + Ammonium  (cytosol)
   Genes: k141_17_11 or k141_17_227 or k141_4_49

9. Metb1 (rev) (METB1), EC 2.5.1.48
   O Acetyl L homoserine + L-Cysteine ⇌ Acetate + L-Cystathionine + H+  (cytosol)
   Genes: k141_17_11 or k141_17_227

10. HCYSS2
   Acetate + H+ + L-Homocysteine + Sulfite + Oxidized thioredoxin → O Acetyl L homoserine + Reduced thioredoxin + Thiosulfate  (cytosol)
   Genes: k141_17_97

11. O acetylhomoserine  thiol  lyase (AHSERL), EC 2.5.1.49
   O Acetyl L homoserine + Methanethiol → Acetate + H+ + L-Methionine  (cytosol)
   Genes: k141_17_97 or (k141_17_228 and k141_4_49)

12. Methionine g lyase (METGL), EC 4.4.1.11
   H2O + L-Methionine → 2-Oxobutanoate + Methanethiol + Ammonium  (cytosol)
   Genes: k141_17_227 or k141_17_97

13. MS_1
   L-Homocysteine + 5 Methyltetrahydropteroyltri L glutamate C25H36N8O12 ⇌ Tetrahydropteroyltri L glutamate C24H34N8O12 + L-Methionine  (cytosol)
   Genes: k141_7_242

14. O acetylhomoserine  thiol  lyase (AHSERL2), EC 2.5.1.49
   O Acetyl L homoserine + Hydrogen sulfide → Acetate + H+ + L-Homocysteine  (cytosol)
   Genes: k141_17_227 or k141_17_97 or k141_4_49

15. Homocysteine S-methyltransferase (HCYSMT), EC 2.1.1.10
   S-Adenosyl-L-methionine + L-Homocysteine → S-Adenosyl-L-homocysteine + H+ + L-Methionine  (cytosol)
   Genes: k141_26_41

16. Homocysteine Methyltransferase (HCYSMT2), EC 2.1.1.10
   L-Homocysteine + S-Methyl-L-methionine → H+ + 2 L-Methionine  (cytosol)

17. Methionine synthase (METS), EC 2.1.1.13
   5-Methyltetrahydrofolate + L-Homocysteine → H+ + L-Methionine + 5,6,7,8-Tetrahydrofolate  (cytosol)
   Genes: k141_7_88

18. 5 methyltetrahydropteroyltriglutamate homocysteine S methyltransferase (MHPGLUT), EC 2.1.1.14
   L-Homocysteine + 5 Methyltetrahydropteroyltri L glutamate C25H36N8O12 → Tetrahydropteroyltri L glutamate C24H34N8O12 + L-Methionine  (cytosol)
   Genes: k141_7_88

19. O succinylhomoserine lyase  H2S (SHSL2), EC 2.5.1.-, 2.5.1.48
   Hydrogen sulfide + O-Succinyl-L-homoserine ⇌ L-Homocysteine + Succinate + H+  (cytosol)
   Genes: k141_17_11 or k141_17_227

20. O-succinylhomoserine lyase (H2S) (SHSL2r), EC 2.5.1.-, 2.5.1.48
   Hydrogen sulfide + O-Succinyl-L-homoserine ⇌ H+ + L-Homocysteine + Succinate  (cytosol)
   Genes: k141_17_227 or k141_17_97

21. L-methionine-S-oxide reductase (METSOXR1), EC 1.8.4.13, 1.8.4.14
   L-Methionine Sulfoxide + Reduced thioredoxin → H2O + L-Methionine + Oxidized thioredoxin  (cytosol)

22. L-methionine-R-sulfoxide reductase (METSOXR2), EC 1.8.4.14
   L-methionine-R-sulfoxide + Reduced thioredoxin → H2O + L-Methionine + Oxidized thioredoxin  (cytosol)

23. Cystathionine b-lyase (CYSTL), EC 4.4.1.8
   L-Cystathionine + H2O → L-Homocysteine + Ammonium + Pyruvate  (cytosol)
   Genes: k141_17_11 or k141_17_227 or k141_17_64 or k141_8_53

24. O-succinylhomoserine lyase (L-cysteine) (SHSL1), EC 2.5.1.48
   L-Cysteine + O-Succinyl-L-homoserine → L-Cystathionine + H+ + Succinate  (cytosol)
   Genes: k141_17_11 or k141_17_227 or k141_17_97 or k141_4_49

25. Homoserine O trans acetylase (HSERTA), EC 2.3.1.31
   Acetyl-CoA + L-Homoserine → O Acetyl L homoserine + Coenzyme A  (cytosol)
   Genes: k141_12_72 or k141_17_97

26. Homoserine O-succinyltransferase (HSST), EC 2.3.1.46
   L-Homoserine + Succinyl-CoA → Coenzyme A + O-Succinyl-L-homoserine  (cytosol)
   Genes: k141_12_72

27. O succinylhomoserine lyase  elimination   reversible (SHSL4r), EC 2.5.1.48, 4.2.99.9
   H2O + O-Succinyl-L-homoserine → 2-Oxobutanoate + H+ + Ammonium + Succinate  (cytosol)
   Genes: k141_17_11 or k141_17_227

Genes: k141_23_334, k141_17_97, k141_17_228, k141_4_49, k141_17_227, k141_21_32, k141_17_11, k141_17_64, k141_8_53, k141_26_41, k141_12_72, k141_17_159, k141_7_88, k141_7_242, k141_17_224